Pantothenate and CoA biosynthesis - Stenotrophomonas maltophilia D457
KEGG pathway smz00770
Organism: Stenotrophomonas maltophilia D457 (Prokaryotes > Bacteria > other Gammaproteobacteria > Stenotrophomonas)
Genes are placed on KEGG's reference pathway by orthology. The organism may not use every step.
Class: Metabolism > Metabolism of cofactors and vitamins

## Pantothenate biosynthesis, valine/L-aspartate => pantothenate (module M00119, complete in this genome)
(1) L-Valine <=> 3-Methyl-2-oxobutanoic acid. L-Valine + 2-Oxoglutarate <=> 3-Methyl-2-oxobutanoic acid + L-Glutamate (R01214, EC 2.6.1.42). Catalysed by branched-chain amino acid aminotransferase: ilvE (SMD_0740).
(2) 3-Methyl-2-oxobutanoic acid => 2-Dehydropantoate. 5,10-Methylenetetrahydrofolate + 3-Methyl-2-oxobutanoic acid + H2O <=> Tetrahydrofolate + 2-Dehydropantoate (R01226, EC 2.1.2.11). Catalysed by 3-methyl-2-oxobutanoate hydroxymethyltransferase: panB (SMD_1716).
(3) 2-Dehydropantoate <=> (R)-Pantoate. (R)-Pantoate + NADP+ <=> 2-Dehydropantoate + NADPH + H+ (R02472, EC 1.1.1.169). Catalysed by 2-dehydropantoate 2-reductase: apbA (SMD_4067).
(4) New starting compound: L-Aspartate => beta-Alanine. L-Aspartate <=> beta-Alanine + CO2 (R00489, EC 4.1.1.11). Catalysed by aspartate 1-decarboxylase: panD (SMD_1718).
(5) (R)-Pantoate + beta-Alanine => Pantothenate. ATP + (R)-Pantoate + beta-Alanine <=> AMP + Diphosphate + Pantothenate (R02473, EC 6.3.2.1). Catalysed by pantoate--beta-alanine ligase: panC (SMD_1717).

## Coenzyme A biosynthesis, pantothenate => CoA (module M00120, complete in this genome)
(1) Pantothenate => D-4'-Phosphopantothenate. ATP + Pantothenate <=> ADP + D-4'-Phosphopantothenate (R03018, EC 2.7.1.33). Catalysed by type III pantothenate kinase: coaX (SMD_0266).
(2) D-4'-Phosphopantothenate => (R)-4'-Phosphopantothenoyl-L-cysteine. CTP + D-4'-Phosphopantothenate + L-Cysteine <=> CMP + Diphosphate + (R)-4'-Phosphopantothenoyl-L-cysteine (R04231, EC 6.3.2.5). Catalysed by phosphopantothenoylcysteine decarboxylase / phosphopantothenate---cysteine ligase: dfp (SMD_0321).
(3) (R)-4'-Phosphopantothenoyl-L-cysteine => Pantetheine 4'-phosphate. (R)-4'-Phosphopantothenoyl-L-cysteine <=> Pantetheine 4'-phosphate + CO2 (R03269, EC 4.1.1.36). Catalysed by phosphopantothenoylcysteine decarboxylase / phosphopantothenate---cysteine ligase: dfp.
(4) Pantetheine 4'-phosphate <=> Dephospho-CoA. ATP + Pantetheine 4'-phosphate <=> Diphosphate + Dephospho-CoA (R03035, EC 2.7.7.3). Catalysed by pantetheine-phosphate adenylyltransferase: coaD (SMD_1747).
(5) Dephospho-CoA => CoA. ATP + Dephospho-CoA <=> ADP + CoA (R00130, EC 2.7.1.24). Catalysed by dephospho-CoA kinase: coaE (SMD_3362).

## Further reactions
* Pantetheine 4'-phosphate <=> Dephospho-CoA. Dephospho-CoA + H2O <=> Pantetheine 4'-phosphate + AMP (R03036, EC 3.6.1.9). Catalysed by nucleoside triphosphate diphosphatase: SMD_3228.
* CoA + Apo-[acyl-carrier protein] => Acyl-carrier protein + Adenosine 3',5'-bisphosphate. CoA + Apo-[acyl-carrier protein] <=> Adenosine 3',5'-bisphosphate + Acyl-carrier protein (R01625, EC 2.7.8.-). Catalysed by 4'-phosphopantetheinyl transferase: hetI (SMD_4149).
* Pyruvate => (S)-2-Acetolactate. (S)-2-Acetolactate + CO2 <=> 2 Pyruvate (R00226, EC 2.2.1.6). Catalysed by acetolactate synthase I/II/III large subunit: ilvK (SMD_2012), ilvG (SMD_3517); acetolactate synthase II small subunit: ilvN (SMD_3518).
* (S)-2-Acetolactate => (R)-2,3-Dihydroxy-3-methylbutanoate. (R)-2,3-Dihydroxy-3-methylbutanoate + NADP+ <=> (S)-2-Acetolactate + NADPH + H+ (R04439, EC 1.1.1.86). Catalysed by ketol-acid reductoisomerase: SMD_3516.
* (R)-2,3-Dihydroxy-3-methylbutanoate => 3-Methyl-2-oxobutanoic acid. (R)-2,3-Dihydroxy-3-methylbutanoate <=> 3-Methyl-2-oxobutanoic acid + H2O (R04441, EC 4.2.1.9). Catalysed by dihydroxy-acid dehydratase: ilvD (SMD_4038).
* Pantetheine => Pantetheine 4'-phosphate. ATP + Pantetheine <=> ADP + Pantetheine 4'-phosphate (R02971, EC 2.7.1.33). Catalysed by type III pantothenate kinase: coaX.
* N-((R)-Pantothenoyl)-L-cysteine => (R)-4'-Phosphopantothenoyl-L-cysteine. ATP + N-((R)-Pantothenoyl)-L-cysteine <=> ADP + (R)-4'-Phosphopantothenoyl-L-cysteine (R04391, EC 2.7.1.33). Catalysed by type III pantothenate kinase: coaX.

## Modules complete in this genome
* Valine/isoleucine biosynthesis, pyruvate => valine / 2-oxobutanoate => isoleucine (M00019)
* Pantothenate biosynthesis, valine/L-aspartate => pantothenate (M00119)
* Coenzyme A biosynthesis, pantothenate => CoA (M00120)
